One subsystem of AGORA2 Bifidobacterium sp MSTE12, a genome-scale metabolic model of Bifidobacterium sp MSTE12, version 2.01: 6 reactions and 5 genes.

1. anthranilate synthase, EC 4.1.3.27
   chorismate + L-glutamine -> anthranilate + L-glutamate + H+ + Pyruvate  (cytosol)
   Genes: HMPREF1494_RS07815 and HMPREF1494_RS10885
   MetaNetX MNXR32743

2. anthranilate phosphoribosyltransferase, EC 2.4.2.18
   anthranilate + 5-Phospho-alpha-D-ribose 1-diphosphate -> Diphosphate + N-(5-Phospho-D-ribosyl)anthranilate  (cytosol)
   Genes: HMPREF1494_RS06885
   MetaNetX MNXR68365

3. anthranilate synthase 2, EC 4.1.3.27
   chorismate + Ammonium -> anthranilate + H2O + H+ + Pyruvate  (cytosol)
   Genes: HMPREF1494_RS10885 and HMPREF1494_RS07815
   MetaNetX MNXR81688

4. tryptophan synthase (indoleglycerol phosphate), EC 4.2.1.20
   C-(3-Indolyl)-glycerol 3-phosphate + L-serine -> Glyceraldehyde 3-phosphate + H2O + L-tryptophan  (cytosol)
   Genes: HMPREF1494_RS07820 and HMPREF1494_RS07825
   MetaNetX MNXR7565

5. (1S,2R)-1-C-(indol-3-yl)glycerol 3-phosphate, EC 4.2.1.20
   C-(3-Indolyl)-glycerol 3-phosphate <-> Glyceraldehyde 3-phosphate + Indole  (cytosol)
   Genes: HMPREF1494_RS07825 and HMPREF1494_RS07820
   MetaNetX MNXR9546

6. tryptophan synthase (indole), EC 4.2.1.122, 4.2.1.20
   Indole + L-serine -> H2O + L-tryptophan  (cytosol)
   Genes: HMPREF1494_RS07825 and HMPREF1494_RS07820

Subsystem: Tryptophan metabolism